# De Novo Triacylglycerol Biosynthesis TG(18:4(6Z,9Z,12Z,15Z)/20:1(11Z)/20:1(11Z)) (SMP0076046, PW077062)

Organism: Bos taurus
Category: Metabolic

## Description
A triglyceride (TG, triacylglycerol, TAG, or triacylglyceride) is an ester derived from glycerol and three fatty acids. Triglycerides are the main constituents of body fat in humans and other animals, as well as vegetable fat. They are also present in the blood to enable the bidirectional transference of adipose fat and blood glucose from the liver, and are a major component of human skin oils (Wikipedia). De novo biosynthesis of triglycerides is also known as the phosphatidic acid pathway, and it is mainly associated with the liver and adipose tissue. All membrane-localized enzymes are coloured dark green in the image. First, dihydroxyacetone phosphate (or glycerone phosphate) from glycolysis is used by the cytosolic enzyme glycerol-3-phosphate dehydrogenase [NAD(+)] to synthesize sn-glycerol 3-phosphate. Second, the mitochondrial outer membrane enzyme glycerol-3-phosphate acyltransferase esterifies an acyl-group to the sn-1 position of sn-glycerol 3-phosphate to form 1-acyl-sn-glycerol 3-phosphate (lysophosphatidic acid or LPA). The next three steps are localized to the endoplasmic reticulum membrane. The enzyme 1-acyl-sn-glycerol-3-phosphate acyltransferase converts LPA into phosphatidic acid (1,2-diacyl-sn-glycerol 3-phosphate) by esterifying an acyl-group to the sn-2 position of the glycerol backbone. Next, magnesium-dependent phosphatidate phosphatase catalyzes the conversion of phosphatidic acid into diacylglycerol. Last, the enzyme diacylglycerol O-acyltransferase synthesizes triacylglycerol from diacylglycerol and a fatty acyl-CoA.

## Proteins
Glycerol-3-phosphate dehydrogenase [NAD(+)], cytoplasmic (GPD1, Q5EA88); Dihydroxyacetone phosphate acyltransferase (GNPAT, A4IF87); Lipin 1 (LPIN1, E1BPE8); Diacylglycerol O-acyltransferase 1 (DGAT1, Q8MK44); 1-acyl-sn-glycerol-3-phosphate acyltransferase alpha (AGPAT1, Q95JH2)

## Metabolites
Coenzyme A; DG(18:4(6Z,9Z,12Z,15Z)/20:1(11Z)/0:0); Dihydroxyacetone phosphate; Glycerol 3-phosphate; Gondoyl-CoA; Hydrogen Ion; LPA(18:4(6Z,9Z,12Z,15Z)/0:0); NAD; NADH; PA(18:4(6Z,9Z,12Z,15Z)/20:1(11Z)); Phosphate; Stearidonoyl-CoA; TG(18:4(6Z,9Z,12Z,15Z)/20:1(11Z)/20:1(11Z)); Water

## Reactions and transport
1. NADH + Dihydroxyacetone phosphate + Hydrogen Ion => NAD + Glycerol 3-phosphate; catalysed by Glycerol-3-phosphate dehydrogenase [NAD(+)], cytoplasmic (GPD1)
2. Glycerol 3-phosphate + Stearidonoyl-CoA => Coenzyme A + LPA(18:4(6Z,9Z,12Z,15Z)/0:0); catalysed by Dihydroxyacetone phosphate acyltransferase (GNPAT)
3. Transport: LPA(18:4(6Z,9Z,12Z,15Z)/0:0) [Mitochondrial Outer Membrane] => LPA(18:4(6Z,9Z,12Z,15Z)/0:0) [Endoplasmic Reticulum Membrane]
4. Gondoyl-CoA + LPA(18:4(6Z,9Z,12Z,15Z)/0:0) => Coenzyme A + PA(18:4(6Z,9Z,12Z,15Z)/20:1(11Z)); catalysed by 1-acyl-sn-glycerol-3-phosphate acyltransferase alpha (AGPAT1)
5. Water + PA(18:4(6Z,9Z,12Z,15Z)/20:1(11Z)) => DG(18:4(6Z,9Z,12Z,15Z)/20:1(11Z)/0:0) + Phosphate; catalysed by Lipin 1 (LPIN1)
6. Gondoyl-CoA + DG(18:4(6Z,9Z,12Z,15Z)/20:1(11Z)/0:0) => Coenzyme A + TG(18:4(6Z,9Z,12Z,15Z)/20:1(11Z)/20:1(11Z)); catalysed by Diacylglycerol O-acyltransferase 1 (DGAT1)

## Linked pathways
Glycolysis via Dihydroxyacetone phosphate

## References
PMID 8944226